One subsystem of metaCycRxns (SysBioChalmers/RAVEN), a genome-scale metabolic model of an organism or community that the file does not name: 6 reactions.

1. rxn02527
   n-Butanol + NAD <-> Butanal + NADH + H+

2. butyraldehyde:NAD+ oxidoreductase (CoA-acetylating), EC 1.2.1.57
   Butanal + CoA + NAD(P)+ <-> Butyryl-CoA + NADH-P-OR-NOP + H+

3. Acetyl-CoA:acetyl-CoA C-acetyltransferase, EC 2.3.1.16, 2.3.1.9
   2 Acetyl-CoA <-> Acetoacetyl-CoA + CoA

4. (S)-3-Hydroxybutanoyl-CoA:NAD+ oxidoreductase, EC 1.1.1.35
   NAD + (S)-3-Hydroxybutyryl-CoA <-> Acetoacetyl-CoA + NADH + H+

5. (S)-3-hydroxybutanoyl-CoA dehydrogenase, EC 4.2.1.150
   (S)-3-Hydroxybutyryl-CoA <-> Crotonyl-CoA + H2O

6. crotonyl-CoA reductase (NAD+), EC 1.3.1.44
   Crotonyl-CoA + NADH + H+ -> Butyryl-CoA + NAD
   Evidence: PMID 3102464

Subsystem: pyruvate fermentation to butanol II (engineered)